# Cardiolipin Biosynthesis CL(18:1(9Z)/22:5(7Z,10Z,13Z,16Z,19Z)/14:0/20:4(5Z,8Z,11Z,14Z)) (PW299163)

Organism: Mus musculus
Category: Metabolic
Propagated by homology from PW217776

## Description
Cardiolipin (CL) is an important component of the inner mitochondrial membrane where it constitutes about 20% of the total lipid composition. It is essential for the optimal function of numerous enzymes that are involved in mitochondrial energy metabolism (Wikipedia). Cardiolipin biosynthesis occurs mainly in the mitochondria, but there also exists an alternative synthesis route for CDP-diacylglycerol that takes place in the endoplasmic reticulum. This second route may supplement this pathway. All membrane-localized enzymes are coloured dark green in the image. First, dihydroxyacetone phosphate (or glycerone phosphate) from glycolysis is used by the cytosolic enzyme glycerol-3-phosphate dehydrogenase [NAD(+)] to synthesize sn-glycerol 3-phosphate. Second, the mitochondrial outer membrane enzyme glycerol-3-phosphate acyltransferase esterifies an acyl-group to the sn-1 position of sn-glycerol 3-phosphate to form 1-acyl-sn-glycerol 3-phosphate (lysophosphatidic acid or LPA). Third, the enzyme 1-acyl-sn-glycerol-3-phosphate acyltransferase converts LPA into phosphatidic acid (PA or 1,2-diacyl-sn-glycerol 3-phosphate) by esterifying an acyl-group to the sn-2 position of the glycerol backbone. PA is then transferred to the inner mitochondrial membrane to continue cardiolipin synthesis. Fourth, magnesium-dependent phosphatidate cytidylyltransferase catalyzes the conversion of PA into CDP-diacylglycerol. Fifth, CDP-diacylglycerol--glycerol-3-phosphate 3-phosphatidyltransferase synthesizes phosphatidylglycerophosphate (PGP). Sixth, phosphatidylglycerophosphatase and protein-tyrosine phosphatase dephosphorylates PGP to form phosphatidylglycerol (PG). Last, cardiolipin synthase catalyzes the synthesis of cardiolipin by transferring a phosphatidyl group from a second CDP-diacylglycerol to PG. It requires a divalent metal cation cofactor.

## Reactions among these elements
1. Dihydroxyacetone phosphate + NADH => Glycerol 3-phosphate + NAD; enzyme: Glycerol-3-phosphate dehydrogenase [NAD(+)], cytoplasmic (Gpd1)
2. Oleoyl-CoA + Glycerol 3-phosphate => Coenzyme A + LysoPA(18:1(9Z)/0:0); enzyme: Glycerol-3-phosphate acyltransferase (Gpam), glycerol-3-phosphate acyltransferase
3. LysoPA(18:1(9Z)/0:0) + Clupanodonoyl-CoA => PA(18:1(9Z)/22:5(7Z,10Z,13Z,16Z,19Z)) + Coenzyme A; enzyme: 1-Acyl-sn-glycerol-3-phosphate acyltransferase epsilon (Agpat5)
4. Cytidine triphosphate + PA(18:1(9Z)/22:5(7Z,10Z,13Z,16Z,19Z)) => Pyrophosphate + CDP-DG(18:1(9Z)/22:5(7Z,10Z,13Z,16Z,19Z)); enzyme: Phosphatidate cytidylyltransferase 2 (Cds2)
5. CDP-DG(18:1(9Z)/22:5(7Z,10Z,13Z,16Z,19Z)) + Glycerol 3-phosphate => PGP(18:1(9Z)/22:5(7Z,10Z,13Z,16Z,19Z)) + Cytidine monophosphate; enzyme: CDP-diacylglycerol--glycerol-3-phosphate 3-phosphatidyltransferase, mitochondrial (Pgs1)

## Proteins
Glycerol-3-phosphate dehydrogenase [NAD(+)], cytoplasmic (Gpd1, P13707); Glycerol-3-phosphate dehydrogenase [NAD(+)], cytoplasmic (Gpd1, Q5DTS5); 1-Acyl-sn-glycerol-3-phosphate acyltransferase epsilon (Agpat5, Q9D1E8); 1-acyl-sn-glycerol-3-phosphate acyltransferase epsilon (Agpat5, Q8CGN6); Phosphatidate cytidylyltransferase 2 (Cds2, Q99L43); Phosphatidate cytidylyltransferase 2 (Cds2, Q6NSU1); CDP-diacylglycerol--glycerol-3-phosphate 3-phosphatidyltransferase, mitochondrial (Pgs1, Q8BHF7); CDP-diacylglycerol--glycerol-3-phosphate 3-phosphatidyltransferase, mitochondrial (Pgs1, Q8R4R7); Phosphatidylglycerophosphatase and protein-tyrosine phosphatase 1 (Ptpmt1, Q66GT5); Phosphatidylglycerophosphatase and protein-tyrosine phosphatase 1 (Ptpmt1, Q9D622); Glycerol-3-phosphate acyltransferase; Cardiolipin synthase

## Genes in the diagram
Gpam, Crls1

## Metabolites
CDP-DG(14:0/20:4(5Z,8Z,11Z,14Z)); CDP-DG(18:1(9Z)/22:5(7Z,10Z,13Z,16Z,19Z)); Clupanodonoyl-CoA; Coenzyme A; Cytidine monophosphate; Cytidine triphosphate; Dihydroxyacetone phosphate; Glycerol 3-phosphate; Hydrogen Ion; LysoPA(18:1(9Z)/0:0); NAD; NADH; Oleoyl-CoA; PA(18:1(9Z)/22:5(7Z,10Z,13Z,16Z,19Z)); PG(16:0/16:0); PGP(18:1(9Z)/22:5(7Z,10Z,13Z,16Z,19Z)); Phosphate; Pyrophosphate; Water